Reactions with no subsystem in Staphylococcus epidermidis NIH05003
Subsystem of AGORA2 Staphylococcus epidermidis NIH05003, a genome-scale metabolic model of Staphylococcus epidermidis NIH05003, version 2.01. It holds 16 reactions and 26 genes.

1. ATP synthase (four protons for one ATP), EC 3.6.3.14
   ADP [cytosol] + 4 H+ [extracellular space] + phosphate [cytosol] => ATP [cytosol] + H2O [cytosol] + 3 H+ [cytosol]
   Genes: HMPREF1388_RS00680 and unknown gene and HMPREF1388_RS00675 and unknown gene and HMPREF1388_RS00690 and unknown genes and HMPREF1388_RS00685 and (EQW00_RS04205 [WP_002447782.1] or HMPREF1388_RS00695)

2. cytochrome oxidase bd (ubiquinol-8: 2 protons), EC 1.10.3.14
   2 H+ [cytosol] + 0.5 O2 [cytosol] + Ubiquinol-8 [cytosol] => H2O [cytosol] + 2 H+ [extracellular space] + Ubiquinone-8 [cytosol]
   Genes: 1155133.3.487.peg or 1155133.3.488.peg

3. Fe2 NAD oxidoreductase
   2 Fe2+ + H+ + NAD+ <=> 2 Fe3+ + NADH  (cytosol)
   Genes: HMPREF1388_RS00505

4. bio1
   0.0079397 10-Formyltetrahydrofolate + 0.0079397 2-Demethylmenaquinone 8 + 0.0079397 5-Methyltetrahydrofolate + 0.0079397 acyl carrier protein + 0.0018061 Peptidoglycan polymer (n subunits) + 0.0079397 Adenosylcobalamin + 0.0018061 Anteisoheptadecanoyllipoteichoic acid (n=24), linked, unsubstituted + 0.0018061 Anteisoheptadecanoyllipoteichoic acid (n=24), linked, N-acetyl-D-glucosamine + 0.0018061 Anteisoheptadecanoyllipoteichoic acid (n=24), linked, D-alanine substituted + 0.0018061 Anteisoheptadecanoyllipoteichoic acid (n=24), linked, glucose substituted + 0.26756 L-alanine + 0.0079397 S-Adenosyl-L-methionine + 0.1934 L-arginine + 0.14833 L-asparagine + 0.14833 L-aspartate + 41.2914 ATP + 0.0079397 calcium(2+) + 0.0079397 Chloride + 0.0085871 cardiolipin (tetraoctadecanoyl, n-C18:0) + 0.0085871 cardiolipin (14-methyl-hexadecanoyl, anteiso-C17) + 0.0085871 cardiolipin (15-methyl-hexadecanoyl, iso-C17) + 0.0079397 CoA + 0.0079397 Co2+ + 0.026124 CTP + 0.0079397 Cu2+ + 0.056954 L-cysteine + 0.01825 dATP + 0.008628 dCTP + 0.008628 dGTP + DNA replication + 0.01825 dTTP + 0.0079397 FAD + 0.0079397 Fe2+ + 0.0079397 Fe3+ + 0.261 L-glutamine + 0.261 L-glutamate + 0.40933 Glycine + 0.0018061 glycerol teichoic acid (n=45), linked, unsubstituted + 0.0018061 glycerol teichoic acid (n=45), linked, D-ala substituted + 0.0018061 glycerol teichoic acid (n=45), linked, glucose substituted + 0.0079397 Reduced glutathione + 0.042403 GTP + 41.257 H+ + 0.081948 L-histidine + 0.0018061 Isoheptadecanoyllipoteichoic acid (n=24), linked, unsubstituted + 0.0018061 Isoheptadecanoyllipoteichoic acid (n=24), linked, N-acetyl-D-glucosamine + 0.0018061 Isoheptadecanoyllipoteichoic acid (n=24), linked, D-alanine substituted + 0.0018061 Isoheptadecanoyllipoteichoic acid (n=24), linked, glucose substituted + 0.27043 L-isoleucine + 0.0079397 potassium + 0.34746 L-leucine + 0.3237 L-lysine + 0.1135 L-methionine + 0.0079397 magnesium + 0.0079397 Mn2+ + 0.0079397 Menaquinone 8 + 0.0079397 NAD+ + 0.0079397 NADP+ + 0.0085871 phosphatidylethanolamine (dioctadecanoyl, n-C18:0) + 0.0085871 Phosphatidylethanolamine (14-methyl-hexadecanoyl, anteiso-C17) + 0.0085871 Phosphatidylethanolamine (15-methyl-hexadecanoyl, iso-C17) + 0.0085871 Phosphatidylglycerol (dioctadecanoyl, n-C18:0) + 0.0085871 Phosphatidylglycerol (14-methyl-hexadecanoyl, anteiso-C17) + 0.0085871 Phosphatidylglycerol (15-methyl-hexadecanoyl, iso-C17) + 0.17619 L-phenylalanine + 0.0079397 Protoheme + 0.16103 L-proline + Protein biosynthesis + 0.0079397 Putrescine + 0.0079397 Pyridoxal 5-phosphate + 0.0079397 Ubiquinone-8 + 0.0079397 Riboflavin + RNA transcription + 0.21675 L-serine + 0.0079397 Siroheme + 0.0079397 sulfate + 0.0079397 Spermidine + 0.0018061 Stearoyllipoteichoic acid (n=24), linked, unsubstituted + 0.0018061 Stearoyllipoteichoic acid (n=24), linked, N-acetyl-D-glucosamine + 0.0018061 Stearoyllipoteichoic acid (n=24), linked, D-alanine substituted + 0.0018061 Stearoyllipoteichoic acid (n=24), linked, glucose substituted + 0.0018061 minor teichoic acid (acetylgalactosamine glucose phosphate, n=30) + 0.0079397 5,6,7,8-Tetrahydrofolate + 0.0079397 Thiamine diphosphate + 0.18684 L-threonine + 0.054496 L-tryptophan + 0.11104 L-tyrosine + 0.0018061 Undecaprenyl diphosphate + 0.028225 UTP + 0.30772 L-valine + 0.0079397 Zinc => 0.0072242 Peptidoglycan polymer (n-1 subunits) + 41.257 ADP + 0.0079397 apoprotein + Produced biomass + 0.0079397 Cobinamide + 0.0079397 5,6-Dimethylbenzimidazole + 45.354 H2O + 41.2491 phosphate + 0.1849 Diphosphate  (cytosol)

5. flavin reductase (NAD), EC 1.5.1.36, 1.5.1.41
   H+ + NADH + Riboflavin => NAD+ + Reduced riboflavin  (cytosol)
   Genes: HMPREF1388_RS09035

6. hydrogenase (ubiquinone-8: 2 protons), EC 1.12.99.6
   Hydrogen [cytosol] + 2 H+ [cytosol] + Ubiquinone-8 [cytosol] => 2 H+ [extracellular space] + Ubiquinol-8 [cytosol]
   Genes: unknown gene and (EQW00_RS08715 [WP_001833075.1] or HMPREF1388_RS08920) and unknown genes

7. NADH dehydrogenase (ubiquinone-8 ), EC 1.6.5.3
   H+ + NADH + Ubiquinone-8 => NAD+ + Ubiquinol-8  (cytosol)
   Genes: (EQW00_RS09460 [WP_001831966.1] or HMPREF1388_RS09605 or WP_002456944.1 or HMPREF1388_RS09590) or HMPREF1388_RS05175

8. NADH dehydrogenase (ubiquinone-8 & 3.5 protons), EC 1.6.5.3
   4.5 H+ [cytosol] + NADH [cytosol] + Ubiquinone-8 [cytosol] => 3.5 H+ [extracellular space] + NAD+ [cytosol] + Ubiquinol-8 [cytosol]
   Genes: HMPREF1388_RS03300

9. NADH dehydrogenase (demethylmenaquinone-8 & 2.8 protons), EC 1.6.5.3
   2-Demethylmenaquinone 8 [cytosol] + 3.8 H+ [cytosol] + NADH [cytosol] => 2-Demethylmenaquinol 8 [cytosol] + 2.8 H+ [extracellular space] + NAD+ [cytosol]
   Genes: HMPREF1388_RS03300

10. NADH dehydrogenase (demethylmenaquinone-8 & 0 protons), EC 1.6.5.3
   2-Demethylmenaquinone 8 + H+ + NADH => 2-Demethylmenaquinol 8 + NAD+  (cytosol)
   Genes: (HMPREF1388_RS09605 or EQW00_RS09460 [WP_001831966.1] or WP_002456944.1 or HMPREF1388_RS09590) or HMPREF1388_RS05175

11. Nitrate reductase (Ubiquinol-8), EC 1.7.99.4
   2 H+ [cytosol] + Nitrate [cytosol] + Ubiquinol-8 [cytosol] => H2O [cytosol] + 2 H+ [extracellular space] + Nitrite [cytosol] + Ubiquinone-8 [cytosol]
   Genes: 1155133.3.1781_1.peg or 1155133.3.1782_2.peg or 1155133.3.1783_4.peg or 1155133.3.1784_3.peg

12. Cytochrome oxidase, proton pump (Menaquinol), EC 1.10.3.12
   4 H+ [cytosol] + Menaquinol 8 [cytosol] + 0.5 O2 [cytosol] => H2O [cytosol] + 4 H+ [extracellular space] + Menaquinone 8 [cytosol]
   Genes: 1155133.3.459_10.peg or 1155133.3.460_9.peg or 1155133.3.461_11.peg or 1155133.3.462_12.peg

13. NADH dehydrogenase (menaquinone-8 & 0 protons), EC 1.6.5.3
   H+ + Menaquinone 8 + NADH => Menaquinol 8 + NAD+  (cytosol)
   Genes: (EQW00_RS09460 [WP_001831966.1] or HMPREF1388_RS09605 or WP_002456944.1 or HMPREF1388_RS09590) or HMPREF1388_RS05175

14. cytochrome oxidase bd (menaquinol-8: 2 protons), EC 1.10.3.12
   2 H+ [cytosol] + Menaquinol 8 [cytosol] + 0.5 O2 [cytosol] => H2O [cytosol] + 2 H+ [extracellular space] + Menaquinone 8 [cytosol]
   Genes: 1155133.3.487.peg or 1155133.3.488.peg

15. NADH dehydrogenase (menaquinone-8 & 2 protons), EC 1.6.5.3
   3 H+ [cytosol] + Menaquinone 8 [cytosol] + NADH [cytosol] => 2 H+ [extracellular space] + Menaquinol 8 [cytosol] + NAD+ [cytosol]
   Genes: HMPREF1388_RS03300

16. Nitrate reductase (Menaquinol-8), EC 1.7.99.4
   2 H+ [cytosol] + Menaquinol 8 [cytosol] + Nitrate [cytosol] => H2O [cytosol] + 2 H+ [extracellular space] + Menaquinone 8 [cytosol] + Nitrite [cytosol]
   Genes: 1155133.3.1781_1.peg or 1155133.3.1782_2.peg or 1155133.3.1783_4.peg or 1155133.3.1784_3.peg